GCA_002959915.1 (dienerlab/2026_strain_course): oleandomycin activation/inactivation
Organism: an organism or community that the file does not name
3 reactions and 4 genes.

1. ATP phosphohydrolase (protein-secreting), EC 7.1.2.2
   H2O + ATP → Phosphate + H+ + ADP  (cytosol)
   Genes: PPDE01000003_1_160
   KEGG R00086; MetaNetX MNXR96131

2. xenobiotic-transporting ATPase, EC 7.6.2.2
   H2O [cytosol] + ATP [cytosol] + Puromycin [cytosol] → Phosphate [cytosol] + H+ [cytosol] + ADP [cytosol] + Puromycin [extracellular space]
   Genes: PPDE01000008_1_288 or PPDE01000008_1_289 or PPDE01000011_1_62

3. Clavulanate-exporting ATPase, EC 7.6.2.2
   H2O [cytosol] + ATP [cytosol] + Clavulanate [cytosol] → Phosphate [cytosol] + H+ [cytosol] + ADP [cytosol] + Clavulanate [extracellular space]
   Genes: PPDE01000008_1_288 or PPDE01000008_1_289 or PPDE01000011_1_62

Genes: PPDE01000003_1_160, PPDE01000008_1_288, PPDE01000008_1_289, PPDE01000011_1_62